A KEGG organism pathway
Organism: Nostoc sp. PCC 7120 (Prokaryotes > Bacteria > Cyanobacteriota > Nostoc)
Derived from the reference map by orthology, which does not show that the pathway is active here.

## Reaction sequence 1
1) Pyruvate + Thiamin diphosphate => 2-(alpha-Hydroxyethyl)thiamine diphosphate. Pyruvate + Thiamin diphosphate <=> 2-(alpha-Hydroxyethyl)thiamine diphosphate + CO2 (R00014, EC 1.2.4.1). Catalysed by pyruvate dehydrogenase E1 component subunit alpha: alr2708; pyruvate dehydrogenase E1 component subunit beta: all0122.
2) 2-(alpha-Hydroxyethyl)thiamine diphosphate + Enzyme N6-(lipoyl)lysine <=> [Dihydrolipoyllysine-residue acetyltransferase] S-acetyldihydrolipoyllysine + Thiamin diphosphate (R03270, EC 1.2.4.1). Catalysed by pyruvate dehydrogenase E1 component subunit alpha: alr2708; pyruvate dehydrogenase E1 component subunit beta: all0122.
3) [Dihydrolipoyllysine-residue acetyltransferase] S-acetyldihydrolipoyllysine => Acetyl-CoA + Enzyme N6-(dihydrolipoyl)lysine. Acetyl-CoA + Enzyme N6-(dihydrolipoyl)lysine <=> CoA + [Dihydrolipoyllysine-residue acetyltransferase] S-acetyldihydrolipoyllysine (R02569, EC 2.3.1.12). Catalysed by pyruvate dehydrogenase E2 component (dihydrolipoyllysine-residue acetyltransferase): alr3606.
- Alternative to steps 1-3: Pyruvate => Acetyl-CoA. Pyruvate + CoA + NAD+ <=> Acetyl-CoA + CO2 + NADH + H+ (R00209, EC 1.2.1.104). Catalysed by pyruvate dehydrogenase E1 component subunit alpha: alr2708; pyruvate dehydrogenase E1 component subunit beta: all0122; dihydrolipoyl dehydrogenase: alr4745; pyruvate dehydrogenase E2 component (dihydrolipoyllysine-residue acetyltransferase): alr3606. Alternatively: 2 Reduced ferredoxin + Acetyl-CoA + CO2 + 2 H+ <=> 2 Oxidized ferredoxin + Pyruvate + CoA (R01196, EC 1.2.7.1). Catalysed by pyruvate-ferredoxin/flavodoxin oxidoreductase: nifJ (alr1911), nifJ (alr2803). Alternatively: Pyruvate + CoA + Oxidized flavodoxin <=> Acetyl-CoA + CO2 + Reduced flavodoxin (R10866, EC 1.2.8.1). Catalysed by pyruvate-ferredoxin/flavodoxin oxidoreductase: nifJ.
4) Enzyme N6-(dihydrolipoyl)lysine <=> Enzyme N6-(lipoyl)lysine. Enzyme N6-(dihydrolipoyl)lysine + NAD+ <=> Enzyme N6-(lipoyl)lysine + NADH + H+ (R07618, EC 1.8.1.4). Catalysed by dihydrolipoyl dehydrogenase: alr4745.

## Reaction sequence 2
1) Octanoyl-[acp] => [Lipoyl-carrier protein E2]-N6-octanoyl-L-lysine. Octanoyl-[acp] + Lipoyl-carrier protein E2 <=> [Lipoyl-carrier protein E2]-N6-octanoyl-L-lysine + Acyl-carrier protein (R12427, EC 2.3.1.181). Catalysed by lipoyl(octanoyl) transferase: alr3185.
2) [Lipoyl-carrier protein E2]-N6-octanoyl-L-lysine => Enzyme N6-(dihydrolipoyl)lysine. [Lipoyl-carrier protein E2]-N6-octanoyl-L-lysine + [Fe-S] cluster scaffold protein carrying a [4Fe-4S]2+ cluster + 2 S-Adenosyl-L-methionine + 2 Reduced [2Fe-2S] ferredoxin + 8 H+ <=> Enzyme N6-(dihydrolipoyl)lysine + [Fe-S] cluster scaffold protein + 2 Hydrogen sulfide + 4 Fe2+ + 2 L-Methionine + 2 5'-Deoxyadenosine + 2 Oxidized [2Fe-2S] ferredoxin (R12423, EC 2.8.1.8). Catalysed by lipoyl synthase: all1694, alr1282.
3) From the substrate of step 1: Octanoyl-[acp] => [Glycine cleavage system H]-N6-octanoyl-L-lysine. Octanoyl-[acp] + Glycine cleavage system H <=> [Glycine cleavage system H]-N6-octanoyl-L-lysine + Acyl-carrier protein (R12428, EC 2.3.1.181). Catalysed by lipoyl(octanoyl) transferase: alr3185.
4) [Glycine cleavage system H]-N6-octanoyl-L-lysine => Dihydrolipoylprotein. [Glycine cleavage system H]-N6-octanoyl-L-lysine + [Fe-S] cluster scaffold protein carrying a [4Fe-4S]2+ cluster + 2 S-Adenosyl-L-methionine + 2 Reduced [2Fe-2S] ferredoxin + 8 H+ <=> Dihydrolipoylprotein + [Fe-S] cluster scaffold protein + 2 Hydrogen sulfide + 4 Fe2+ + 2 L-Methionine + 2 5'-Deoxyadenosine + 2 Oxidized [2Fe-2S] ferredoxin (R12424, EC 2.8.1.8). Catalysed by lipoyl synthase: all1694, alr1282.

## Reaction sequence 3
1) Glycine + Lipoylprotein <=> [Protein]-S8-aminomethyldihydrolipoyllysine + CO2 (R03425, EC 1.4.4.2). Catalysed by glycine cleavage system P protein (glycine dehydrogenase): all4607.
2) [Protein]-S8-aminomethyldihydrolipoyllysine + Tetrahydrofolate <=> Dihydrolipoylprotein + 5,10-Methylenetetrahydrofolate + Ammonia (R04125, EC 2.1.2.10). Catalysed by glycine cleavage system T protein (aminomethyltransferase): all4609.
3) Dihydrolipoylprotein <=> Lipoylprotein. Dihydrolipoylprotein + NAD+ <=> Lipoylprotein + NADH + H+ (R03815, EC 1.8.1.4). Catalysed by dihydrolipoyl dehydrogenase: alr4745.
4) From the substrate of step 2: Glycine + Tetrahydrofolate => Ammonia + 5,10-Methylenetetrahydrofolate. Glycine + Tetrahydrofolate + NAD+ <=> 5,10-Methylenetetrahydrofolate + Ammonia + CO2 + NADH + H+ (R01221, EC 1.4.1.27). Catalysed by glycine cleavage system P protein (glycine dehydrogenase): all4607; dihydrolipoyl dehydrogenase: alr4745; glycine cleavage system T protein (aminomethyltransferase): all4609; glycine cleavage system H protein: all4608.

## Further reactions
- (R)-Lipoate => Lipoyl-AMP. ATP + (R)-Lipoate <=> Diphosphate + Lipoyl-AMP (R07770, EC 6.3.1.20). Catalysed by lipoate---protein ligase: alr1961.
- Octanoic acid => [Lipoyl-carrier protein E2]-N6-octanoyl-L-lysine. ATP + Octanoic acid + Lipoyl-carrier protein E2 <=> [Lipoyl-carrier protein E2]-N6-octanoyl-L-lysine + AMP + Diphosphate (R12429, EC 6.3.1.20). Catalysed by lipoate---protein ligase: alr1961.
- (R)-Lipoate => Lipoylprotein. ATP + (R)-Lipoate + Glycine cleavage system H <=> Lipoylprotein + AMP + Diphosphate (R12433, EC 6.3.1.20). Catalysed by lipoate---protein ligase: alr1961.
- Dihydrolipoate => Dihydrolipoyl-AMP. ATP + Dihydrolipoate <=> Dihydrolipoyl-AMP + Diphosphate (R12434). Catalysed by lipoate---protein ligase: alr1961.
- (R)-Lipoate => Enzyme N6-(lipoyl)lysine. ATP + (R)-Lipoate + Lipoyl-carrier protein E2 <=> Enzyme N6-(lipoyl)lysine + AMP + Diphosphate (R12449, EC 6.3.1.20). Catalysed by lipoate---protein ligase: alr1961.

Name of this pathway: Lipoic acid metabolism - Nostoc sp. PCC 7120
KEGG pathway ana00785
Class: Metabolism > Metabolism of cofactors and vitamins

## Modules complete in this genome
- Glycine cleavage system (M00621)
- Pyruvate oxidation, pyruvate => acetyl-CoA (M00307)
- Lipoic acid biosynthesis, plants and bacteria, octanoyl-ACP => dihydrolipoyl-E2/H (M00881)
